# Cardiolipin Biosynthesis CL(15:0/20:0/20:0/25:0) (SMP0222136, PW223829)

Organism: Homo sapiens
Category: Metabolite Pathway / Metabolic

## Description
Cardiolipin (CL) is an important component of the inner mitochondrial membrane where it constitutes about 20% of the total lipid composition. It is essential for the optimal function of numerous enzymes that are involved in mitochondrial energy metabolism (Wikipedia). Cardiolipin biosynthesis occurs mainly in the mitochondria, but there also exists an alternative synthesis route for CDP-diacylglycerol that takes place in the endoplasmic reticulum. This second route may supplement this pathway. All membrane-localized enzymes are coloured dark green in the image. First, dihydroxyacetone phosphate (or glycerone phosphate) from glycolysis is used by the cytosolic enzyme glycerol-3-phosphate dehydrogenase [NAD(+)] to synthesize sn-glycerol 3-phosphate. Second, the mitochondrial outer membrane enzyme glycerol-3-phosphate acyltransferase esterifies an acyl-group to the sn-1 position of sn-glycerol 3-phosphate to form 1-acyl-sn-glycerol 3-phosphate (lysophosphatidic acid or LPA). Third, the enzyme 1-acyl-sn-glycerol-3-phosphate acyltransferase converts LPA into phosphatidic acid (PA or 1,2-diacyl-sn-glycerol 3-phosphate) by esterifying an acyl-group to the sn-2 position of the glycerol backbone. PA is then transferred to the inner mitochondrial membrane to continue cardiolipin synthesis. Fourth, magnesium-dependent phosphatidate cytidylyltransferase catalyzes the conversion of PA into CDP-diacylglycerol. Fifth, CDP-diacylglycerol--glycerol-3-phosphate 3-phosphatidyltransferase synthesizes phosphatidylglycerophosphate (PGP). Sixth, phosphatidylglycerophosphatase and protein-tyrosine phosphatase dephosphorylates PGP to form phosphatidylglycerol (PG). Last, cardiolipin synthase catalyzes the synthesis of cardiolipin by transferring a phosphatidyl group from a second CDP-diacylglycerol to PG. It requires a divalent metal cation cofactor.

## Reactions among these elements
1. Dihydroxyacetone phosphate + NADH => Glycerol 3-phosphate + NAD; catalyst: Glycerol-3-phosphate dehydrogenase [NAD(+)], cytoplasmic (GPD1)
2. CDP-DG(15:0/15:0) + Glycerol 3-phosphate => PGP(15:0/15:0) + Cytidine monophosphate; catalyst: CDP-diacylglycerol--glycerol-3-phosphate 3-phosphatidyltransferase, mitochondrial

## Proteins
Glycerol-3-phosphate dehydrogenase [NAD(+)], cytoplasmic (GPD1, P21695); 1-Acyl-sn-glycerol-3-phosphate acyltransferase epsilon (AGPAT5, Q9NUQ2); Phosphatidate cytidylyltransferase 2 (CDS2, O95674); CDP-diacylglycerol--glycerol-3-phosphate 3-phosphatidyltransferase, mitochondrial (PGS1, Q32NB8); Phosphatidylglycerophosphatase and protein-tyrosine phosphatase 1 (PTPMT1, Q8WUK0); Cardiolipin synthase (CRLS1, Q9UJA2); Glycerol-3-phosphate acyltransferase

## Genes in the diagram
GPAM

## Metabolites
CDP-DG(15:0/15:0); Coenzyme A; Cytidine monophosphate; Cytidine triphosphate; Dihydroxyacetone phosphate; Glycerol 3-phosphate; Hydrogen Ion; LysoPA(15:0/0:0); NAD; NADH; Oleoyl-CoA; PA(15:0/15:0); PG(16:0/16:0); PGP(15:0/15:0); Phosphate; Pyrophosphate; Tetradecanoyl-CoA ; Water

## References
PMID 16678169, PMID 21173190, PMID 22409430, PMID 18238778, PMID 16460752, PMID 24549054, PMID 7772607, PMID 14702039, PMID 17974005